Path2Models BMID000000142282: Xylene degradation
Organism: Streptococcus thermophilus (strain ND03)
2 reactions and 4 genes.
The model assigns no subsystems; reactions are grouped by the KEGG pathway of their KEGG reaction, so a group may be only a fragment of its pathway. Arrows are two-way because the pipeline did not curate directions.

- H(+) + NADH(2-) + acetyl-CoA(4-) <=> CoA + acetaldehyde + NAD(+) in the intracellular. acetaldehyde:NAD+ oxidoreductase (CoA-acetylating) (EC 1.2.1.10), encoded by STND_1821 or STND_1822 or STND_1824.
- 2-Hydroxy-5-methyl-cis,cis-muconate <=> 5-methyl-2-oxo-3-hexene-1,6-dioate in the intracellular. 2-Hydroxy-5-methyl-cis,cis-muconate 2-Oxo-5-methyl-cis-muconate isomerase (EC 5.3.2.-), encoded by STND_1048.